One subsystem of SRR9222461.asm1 (Gibbons-Lab/2021_microbiome_course_data), a genome-scale metabolic model of an organism or community that the file does not name: 15 reactions and 12 genes.
The model file names no subsystems; reactions are grouped by the subsystem or pathway that their identifiers have in BiGG, VMH, KEGG or MetaCyc, so a group may be only a fragment of its pathway.

1. 6PHBG_2
   Cellobiose 6 phosphate C12H21O14P + H2O -> D-Glucose 6-phosphate + D-Glucose + 2 H+  (cytosol)
   Genes: k141_102_29 or k141_106_37

2. Beta-fructofuranosidase
   H2O + Alpha,alpha'-Trehalose 6-phosphate <-> D-Fructose + D-Glucose 6-phosphate  (cytosol)
   Genes: k141_102_29

3. Maltose 6  phosphate glucosidase, EC 3.2.1.122
   H2O + Maltose 6'-phosphate <-> D-Glucose 6-phosphate + D-Glucose  (cytosol)
   Genes: k141_102_29 or k141_106_37

4. Beta-glucosidase, EC 3.2.1.21, 3.2.1.74
   Cellobiose + H2O <-> 2 D-Glucose  (cytosol)
   Genes: k141_106_37 or k141_139_6

5. Beta-glucoside kinase
   ATP + Cellobiose + H2O -> ADP + D-Glucose 6-phosphate + D-Glucose + H+  (cytosol)
   Genes: k141_16_17

6. FFSD_2
   H2O + Sucrose 6-phosphate -> Beta-D-fructose + D-Glucose 6-phosphate  (cytosol)
   Genes: k141_140_14

7. Glycogen synthase  ADPGlc   4 units
   4 ADPglucose -> 4 ADP + Glycogen 4 units linear glucan + 4 H+  (cytosol)
   Genes: k141_15_63

8. 1 4 alpha glucan branching enzyme  glyg4n   bglyg4n
   Glycogen 4 units linear glucan -> Branching glycogen 4 units  (cytosol)
   Genes: k141_15_60

9. Glycogen phosphorylase  4 units
   Branching glycogen 4 units + 4 Phosphate -> 4 D-Glucose 1-phosphate  (cytosol)
   Genes: k141_91_89

10. Glycogen phosphorylase  4 units
   Glycogen 4 units linear glucan + 4 Phosphate -> 4 D-Glucose 1-phosphate  (cytosol)
   Genes: k141_91_89

11. RXN-12960
   ATP + Maltose <-> ADP + H+ + Alpha-maltose 1-phosphate  (cytosol)
   Genes: k141_112_36

12. Maltosyltransferase  4 units specific
   2 Alpha-maltose 1-phosphate -> Glycogen 4 units linear glucan + 2 Phosphate  (cytosol)

13. Alpha glucosidase, EC 3.2.1.20
   H2O + Maltose -> 2 D-Glucose  (cytosol)
   Genes: k141_112_36 or k141_22_56

14. MNXR86162
   Maltose + Phosphate -> H2O + Maltose 6'-phosphate  (cytosol)
   Genes: k141_122_16

15. PGMT_2
   Beta D Glucose 1 phosphate -> D-Glucose 6-phosphate  (cytosol)
   Genes: k141_130_4

Genes: k141_102_29, k141_106_37, k141_139_6, k141_16_17, k141_140_14, k141_15_60, k141_91_89, k141_15_63, k141_112_36, k141_22_56, k141_122_16, k141_130_4

Subsystem: Starch and sucrose metabolism